Pyruvate metabolism in Lactobacillus crispatus
Subsystem of Lactobacillus crispatus strain UMNLC22 (Tjmoutinho/Lactobacillus), a genome-scale metabolic model of Lactobacillus crispatus. It holds 8 reactions and 9 genes.
The model file names no subsystems; reactions are grouped by the subsystem or pathway that their identifiers have in BiGG, VMH, KEGG or MetaCyc, so a group may be only a fragment of its pathway.

1. (R)-Lactate:ferricytochrome-c 2-oxidoreductase, EC 1.1.2.4
   2 Cytochrome c3+ + D-Lactate ⇌ Pyruvate + 2 H+ + 2 Cytochrome c2+  (cytosol)
   Genes: 47770__SBML_DOTVSBML_DOT__peg_._297

2. Pyruvate:oxygen 2-oxidoreductase (phosphorylating), EC 1.2.3.3
   O2 + Phosphate + Pyruvate + H+ → CO2 + H2O2 + Acetylphosphate  (cytosol)
   Genes: 47770__SBML_DOTVSBML_DOT__peg_._1224

3. ATP:pyruvate,water phosphotransferase, EC 2.7.9.2
   H2O + ATP + Pyruvate → Phosphate + AMP + Phosphoenolpyruvate + 3 H+  (cytosol)
   Genes: 47770__SBML_DOTVSBML_DOT__peg_._2075

4. phosphate:oxaloacetate carboxy-lyase (adding phosphate;phosphoenolpyruvate-forming), EC 4.1.1.31
   Phosphate + Oxaloacetate + H+ ⇌ H2O + CO2 + Phosphoenolpyruvate  (cytosol)
   Genes: 47770__SBML_DOTVSBML_DOT__peg_._1968

5. (R)-Lactate:NAD+ oxidoreductase, EC 1.1.1.28
   NAD + D-Lactate ⇌ NADH + Pyruvate + H+  (cytosol)
   Genes: 47770__SBML_DOTVSBML_DOT__peg_._297 or 47770__SBML_DOTVSBML_DOT__peg_._297

6. (S)-Lactate:ferricytochrome-c 2-oxidoreductase, EC 1.1.2.3
   2 Cytochrome c3+ + L-Lactate ⇌ Pyruvate + 2 H+ + 2 Cytochrome c2+  (cytosol)
   Genes: 47770__SBML_DOTVSBML_DOT__peg_._1007 or 47770__SBML_DOTVSBML_DOT__peg_._1095 or 47770__SBML_DOTVSBML_DOT__peg_._319 or 47770__SBML_DOTVSBML_DOT__peg_._482

7. oxaloacetate carboxy-lyase (pyruvate-forming), EC 1.1.1.38, 1.1.1.40, 4.1.1.112
   Oxaloacetate + H+ → CO2 + Pyruvate  (cytosol)
   Genes: 47770__SBML_DOTVSBML_DOT__peg_._781

8. 2-Oxopropanal:NADP+ oxidoreductase, EC 1.2.1.49
   H2O + NADP + 2-Oxopropanal → NADPH + Pyruvate + 2 H+  (cytosol)

Genes: 47770__SBML_DOTVSBML_DOT__peg_._1224, 47770__SBML_DOTVSBML_DOT__peg_._297, 47770__SBML_DOTVSBML_DOT__peg_._2075, 47770__SBML_DOTVSBML_DOT__peg_._1968, 47770__SBML_DOTVSBML_DOT__peg_._781, 47770__SBML_DOTVSBML_DOT__peg_._1007, 47770__SBML_DOTVSBML_DOT__peg_._1095, 47770__SBML_DOTVSBML_DOT__peg_._319, 47770__SBML_DOTVSBML_DOT__peg_._482